filtered-Reactions.tbl (DriesClose/Validation-PaRMMoSaHN): cardiolipin biosynthesis II
Organism: an organism or community that the file does not name
14 reactions and 1 gene.

- Glycerol-3-phosphate + CDP-diacylglycerol <=> CMP + Phosphatidylglycerophosphate in the cytosol. CDPdiacylglycerol:sn-glycerol-3-phosphate 3-phosphatidyltransferase (EC 2.7.8.5), encoded by MAHDIM_11365. KEGG R01801; MetaNetX MNXR107179.
- Glycerol-3-phosphate + CDP-1,2-didodecanoylglycerol => CMP + Phosphatidylglycerophosphate didodecanoyl in the cytosol. Phosphatidylglycerol synthase (n-C12:0) (EC 2.7.8.5), encoded by MAHDIM_11365.
- Glycerol-3-phosphate + CDP-1,2-ditetradecanoylglycerol => CMP + Phosphatidylglycerophosphate ditetradecanoyl in the cytosol. Phosphatidylglycerol synthase (n-C14:0) (EC 2.7.8.5), encoded by MAHDIM_11365.
- Glycerol-3-phosphate + CDP-1,2-ditetradec-7-enoylglycerol => CMP + Phosphatidylglycerophosphate ditetradec-7-enoyl in the cytosol. Phosphatidylglycerol synthase (n-C14:1) (EC 2.7.8.5), encoded by MAHDIM_11365.
- Glycerol-3-phosphate + CDP-1,2-dihexadecanoylglycerol => CMP + Phosphatidylglycerophosphate dihexadecanoyl in the cytosol. Phosphatidylglycerol synthase (n-C16:0) (EC 2.7.8.5), encoded by MAHDIM_11365.
- Glycerol-3-phosphate + CDP-1,2-dihexadec-9-enoylglycerol => CMP + Phosphatidylglycerophosphate dihexadec-9-enoyl in the cytosol. Phosphatidylglycerol synthase (n-C16:1) (EC 2.7.8.5), encoded by MAHDIM_11365.
- Glycerol-3-phosphate + CDP-1,2-dioctadecanoylglycerol => CMP + Phosphatidylglycerophosphate dioctadecanoyl in the cytosol. Phosphatidylglycerol synthase (n-C18:0) (EC 2.7.8.5), encoded by MAHDIM_11365.
- Glycerol-3-phosphate + CDP-1,2-dioctadec-11-enoylglycerol => CMP + Phosphatidylglycerophosphate dioctadec-11-enoyl in the cytosol. Phosphatidylglycerol synthase (n-C18:1) (EC 2.7.8.5), encoded by MAHDIM_11365.
- Glycerol-3-phosphate + CDP-1,2-diisoheptadecanoylglycerol <=> CMP + Diisoheptadecanoylphosphatidylglycerophosphate in the cytosol. isoheptadecanoyl-CDPdiacylglycerol:sn-glycerol-3-phosphate 3-phosphatidyltransferase (EC 2.7.8.5), encoded by MAHDIM_11365.
- Glycerol-3-phosphate + CDP-1,2-dianteisoheptadecanoylglycerol <=> CMP + Dianteisoheptadecanoylphosphatidylglycerophosphate in the cytosol. anteisoheptadecanoyl-CDPdiacylglycerol:sn-glycerol-3-phosphate 3-phosphatidyltransferase (EC 2.7.8.5), encoded by MAHDIM_11365.
- Glycerol-3-phosphate + CDP-1,2-diisotetradecanoylglycerol <=> CMP + Diisotetradecanoylphosphatidylglycerophosphate in the cytosol. isotetradecanoyl-CDPdiacylglycerol:sn-glycerol-3-phosphate 3-phosphatidyltransferase (EC 2.7.8.5), encoded by MAHDIM_11365.
- Glycerol-3-phosphate + CDP-1,2-diisopentadecanoylglycerol <=> CMP + Diisopentadecanoylphosphatidylglycerophosphate in the cytosol. isopentadecanoyl-CDPdiacylglycerol:sn-glycerol-3-phosphate 3-phosphatidyltransferase (EC 2.7.8.5), encoded by MAHDIM_11365.
- Glycerol-3-phosphate + CDP-1,2-dianteisopentadecanoylglycerol <=> CMP + Dianteisopentadecanoylphosphatidylglycerophosphate in the cytosol. anteisopentadecanoyl-CDPdiacylglycerol:sn-glycerol-3-phosphate 3-phosphatidyltransferase (EC 2.7.8.5), encoded by MAHDIM_11365.
- Glycerol-3-phosphate + CDP-1,2-diisohexadecanoylglycerol <=> CMP + Diisohexadecanoylphosphatidylglycerophosphate in the cytosol. isohexadecanoyl-CDPdiacylglycerol:sn-glycerol-3-phosphate 3-phosphatidyltransferase (EC 2.7.8.5), encoded by MAHDIM_11365.